Cardiolipin Biosynthesis CL(i-13:0/i-14:0/a-17:0/i-17:0) (SMP0057605, PW058530)

Organism: Homo sapiens
Category: Disease

Description
Cardiolipin (CL) is an important component of the inner mitochondrial membrane where it constitutes about 20% of the total lipid composition. It is essential for the optimal function of numerous enzymes that are involved in mitochondrial energy metabolism. (Wikipedia) Cardiolipin biosynthesis occurs mainly in the mitochondria, but there also exists an alternative synthesis route for CDP-diacylglycerol that takes place in the endoplasmic reticulum. This second route may supplement this pathway. All membrane-localized enzymes are coloured dark green in the image. First, dihydroxyacetone phosphate (or glycerone phosphate) from glycolysis is used by the cytosolic enzyme glycerol-3-phosphate dehydrogenase [NAD(+)] to synthesize sn-glycerol 3-phosphate. Second, the mitochondrial outer membrane enzyme glycerol-3-phosphate acyltransferase esterifies an acyl-group to the sn-1 position of sn-glycerol 3-phosphate to form 1-acyl-sn-glycerol 3-phosphate (lysophosphatidic acid or LPA). Third, the enzyme 1-acyl-sn-glycerol-3-phosphate acyltransferase converts LPA into phosphatidic acid (PA or 1,2-diacyl-sn-glycerol 3-phosphate) by esterifying an acyl-group to the sn-2 position of the glycerol backbone. PA is then transferred to the inner mitochondrial membrane to continue cardiolipin synthesis. Fourth, magnesium-dependent phosphatidate cytidylyltransferase catalyzes the conversion of PA into CDP-diacylglycerol. Fifth, CDP-diacylglycerol--glycerol-3-phosphate 3-phosphatidyltransferase synthesizes phosphatidylglycerophosphate (PGP). Sixth, phosphatidylglycerophosphatase and protein-tyrosine phosphatase dephosphorylates PGP to form phosphatidylglycerol (PG). Last, cardiolipin synthase catalyzes the synthesis of cardiolipin by transferring a phosphatidyl group from a second CDP-diacylglycerol to PG. It requires a divalent metal cation cofactor. Newly synthesized cardiolipins undergo remodeling, a process carried out by the enzyme tafazzin. A mutated tafazzin gene disrupts this post-synthetic remodeling and causes Barth syndrome (BTHS), an X-linked human disease (PMID: 16973164). BTHS patients seem to lack acyl specificity and consequently, many potential cardiolipin species can exist (PMID: 16226238).

Proteins
Phosphatidate cytidylyltransferase 2 (CDS2, O95674); Cardiolipin synthase (CRLS1, Q9UJA2); CDP-diacylglycerol--glycerol-3-phosphate 3-phosphatidyltransferase, mitochondrial (PGS1, Q32NB8); Glycerol-3-phosphate acyltransferase 1, mitochondrial (GPAM, Q9HCL2); Glycerol-3-phosphate dehydrogenase [NAD(+)], cytoplasmic (GPD1, P21695); Phosphatidylglycerophosphatase and protein-tyrosine phosphatase 1 (PTPMT1, Q8WUK0); 1-acyl-sn-glycerol-3-phosphate acyltransferase epsilon (AGPAT5, Q9NUQ2)

Metabolites
CDP-DG(a-17:0/i-17:0); CDP-DG(i-13:0/i-14:0); CL(i-13:0/i-14:0/a-17:0/i-17:0); Coenzyme A; Cytidine monophosphate; Cytidine triphosphate; Dihydroxyacetone phosphate; Glycerol 3-phosphate; Hydrogen Ion; Isotetradecanoyl-CoA; Isotridecanoyl-CoA; LPA(i-13:0/0:0); NAD; NADH; PA(i-13:0/i-14:0); PG(i-13:0/i-14:0); PGP(i-13:0/i-14:0); Phosphate; Pyrophosphate; Water

Reactions
1. NADH + Dihydroxyacetone phosphate + Hydrogen Ion => NAD + Glycerol 3-phosphate; enzyme: Glycerol-3-phosphate dehydrogenase [NAD(+)], cytoplasmic (GPD1)
2. Isotridecanoyl-CoA + Glycerol 3-phosphate => Coenzyme A + LPA(i-13:0/0:0); enzyme: Glycerol-3-phosphate acyltransferase 1, mitochondrial (GPAM)
3. LPA(i-13:0/0:0) + Isotetradecanoyl-CoA => Coenzyme A + PA(i-13:0/i-14:0); enzyme: 1-acyl-sn-glycerol-3-phosphate acyltransferase epsilon (AGPAT5)
4. Cytidine triphosphate + PA(i-13:0/i-14:0) => CDP-DG(i-13:0/i-14:0) + Pyrophosphate; enzyme: Phosphatidate cytidylyltransferase 2 (CDS2); EC 2.7.7.41
5. CDP-DG(i-13:0/i-14:0) + Glycerol 3-phosphate => Cytidine monophosphate + PGP(i-13:0/i-14:0); enzyme: CDP-diacylglycerol--glycerol-3-phosphate 3-phosphatidyltransferase, mitochondrial (PGS1); EC 2.7.8.5
6. Water + PGP(i-13:0/i-14:0) => Phosphate + PG(i-13:0/i-14:0); enzyme: Phosphatidylglycerophosphatase and protein-tyrosine phosphatase 1 (PTPMT1)
7. CDP-DG(a-17:0/i-17:0) + PG(i-13:0/i-14:0) => Cytidine monophosphate + CL(i-13:0/i-14:0/a-17:0/i-17:0); enzyme: Cardiolipin synthase (CRLS1)

Linked pathways
Glycolysis via Dihydroxyacetone phosphate

References
PMID 16678169, PMID 21173190, PMID 22409430, PMID 18238778, PMID 16460752, PMID 24549054, PMID 7772607, PMID 14702039, PMID 17974005